Organism: Homo sapiens
Category: Metabolic

## Summary
A triglyceride (TG, triacylglycerol, TAG, or triacylglyceride) is an ester derived from glycerol and three fatty acids. Triglycerides are the main constituents of body fat in humans and other animals, as well as vegetable fat. They are also present in the blood to enable the bidirectional transference of adipose fat and blood glucose from the liver, and are a major component of human skin oils. (Wikipedia) De novo biosynthesis of triglycerides is also known as the phosphatidic acid pathway, and it is mainly associated with the liver and adipose tissue. All membrane-localized enzymes are coloured dark green in the image. First, dihydroxyacetone phosphate (or glycerone phosphate) from glycolysis is used by the cytosolic enzyme glycerol-3-phosphate dehydrogenase [NAD(+)] to synthesize sn-glycerol 3-phosphate. Second, the mitochondrial outer membrane enzyme glycerol-3-phosphate acyltransferase esterifies an acyl-group to the sn-1 position of sn-glycerol 3-phosphate to form 1-acyl-sn-glycerol 3-phosphate (lysophosphatidic acid or LPA). The next three steps are localized to the endoplasmic reticulum membrane. The enzyme 1-acyl-sn-glycerol-3-phosphate acyltransferase converts LPA into phosphatidic acid (1,2-diacyl-sn-glycerol 3-phosphate) by esterifying an acyl-group to the sn-2 position of the glycerol backbone. Next, magnesium-dependent phosphatidate phosphatase catalyzes the conversion of phosphatidic acid into diacylglycerol. Last, the enzyme diacylglycerol O-acyltransferase synthesizes triacylglycerol from diacylglycerol and a fatty acyl-CoA.

## Steps
1. NADH + Dihydroxyacetone phosphate + Hydrogen Ion => NAD + Glycerol 3-phosphate; enzyme: Glycerol-3-phosphate dehydrogenase [NAD(+)], cytoplasmic (GPD1)
2. Palmitoleyl-CoA + Glycerol 3-phosphate => Coenzyme A + LPA(16:1(9Z)/0:0); enzyme: Glycerol-3-phosphate acyltransferase 1, mitochondrial (GPAM)
3. LPA(16:1(9Z)/0:0) + Adrenoyl-CoA => Coenzyme A + PA(16:1(9Z)/22:4(7Z,10Z,13Z,16Z)); enzyme: 1-acyl-sn-glycerol-3-phosphate acyltransferase alpha (AGPAT1)
4. PA(16:1(9Z)/22:4(7Z,10Z,13Z,16Z)) + Water => DG(16:1(9Z)/22:4(7Z,10Z,13Z,16Z)/0:0) + Phosphate; enzyme: Phosphatidate phosphatase LPIN1 (LPIN1)
5. DG(16:1(9Z)/22:4(7Z,10Z,13Z,16Z)/0:0) + Palmitoleyl-CoA => Coenzyme A + TG(16:1(9Z)/22:4(7Z,10Z,13Z,16Z)/16:1(9Z)); enzyme: Diacylglycerol O-acyltransferase 1 (DGAT1)

## Linked pathways
Glycolysis via Dihydroxyacetone phosphate

## Proteins
Glycerol-3-phosphate acyltransferase 1, mitochondrial (GPAM, Q9HCL2); Glycerol-3-phosphate dehydrogenase [NAD(+)], cytoplasmic (GPD1, P21695); 1-acyl-sn-glycerol-3-phosphate acyltransferase alpha (AGPAT1, Q99943); Diacylglycerol O-acyltransferase 1 (DGAT1, O75907); Phosphatidate phosphatase LPIN1 (LPIN1, Q14693)

## Metabolites
Adrenoyl-CoA; Coenzyme A; DG(16:1(9Z)/22:4(7Z,10Z,13Z,16Z)/0:0); Dihydroxyacetone phosphate; Glycerol 3-phosphate; Hydrogen Ion; LPA(16:1(9Z)/0:0); NAD; NADH; PA(16:1(9Z)/22:4(7Z,10Z,13Z,16Z)); Palmitoleyl-CoA; Phosphate; TG(16:1(9Z)/22:4(7Z,10Z,13Z,16Z)/16:1(9Z)); Water

## References
PMID 18238778, PMID 21873652, PMID 16214399, PMID 8944226, PMID 24549054, PMID 7772607, PMID 14702039, PMID 17974005

Pathway: De Novo Triacylglycerol Biosynthesis TG(16:1(9Z)/22:4(7Z,10Z,13Z,16Z)/16:1(9Z)) (SMP0021513, PW022388)